genericHuman2 (SysBioChalmers/LiverCellMetabolismSimulation): Beta oxidation of odd-chain fatty acids (mitochondrial)
Organism: Homo sapiens
38 reactions and 11 genes.

1. Medium-Chain Acyl Coenzyme A Dehydrogenase (HMR_3170), EC 1.3.8.7, 1.3.8.8, 1.3.8.9, 1.3.99.-
   FAD + heneicosanoyl-CoA => (2E)-heneicosenoyl-CoA + FADH2  (mitochondrion)
   Genes: ACADVL or ACADL or ACADM or ACAD9

2. Enoyl Coenzyme A Hydratase (HMR_3171), EC 4.2.1.17
   (2E)-heneicosenoyl-CoA + H2O => 3-hydroxyheneicosanoyl-CoA  (mitochondrion)
   Genes: HADHA or ECHS1

3. 3-Hydroxyacyl Coenzyme A Dehydrogenase (HMR_3172), EC 1.1.1.35, 1.1.1.211
   3-hydroxyheneicosanoyl-CoA + NAD+ => 3-oxoheneicosanoyl-CoA + H+ + NADH  (mitochondrion)
   Genes: HSD17B10 or HADHA or HADH

4. Acetyl Coenzyme A C-Acyltransferase (HMR_3173), EC 2.3.1.16, 1.1.1.211
   3-oxoheneicosanoyl-CoA + CoA => acetyl-CoA + nonadecanoyl-CoA  (mitochondrion)
   Genes: HADHA or HADHB or ACAA2

5. Medium-Chain Acyl Coenzyme A Dehydrogenase (HMR_3174), EC 1.3.8.7, 1.3.8.8, 1.3.8.9, 1.3.99.-
   FAD + nonadecanoyl-CoA => (2E)-nonadecenoyl-CoA + FADH2  (mitochondrion)
   Genes: ACADVL or ACADL or ACADM or ACAD9

6. Enoyl Coenzyme A Hydratase (HMR_3175), EC 4.2.1.17
   (2E)-nonadecenoyl-CoA + H2O => 3-hydroxynonadecanoyl-CoA  (mitochondrion)
   Genes: HADHA or ECHS1

7. 3-Hydroxyacyl Coenzyme A Dehydrogenase (HMR_3176), EC 1.1.1.35, 1.1.1.211
   3-hydroxynonadecanoyl-CoA + NAD+ => 3-oxononadecanoyl-CoA + H+ + NADH  (mitochondrion)
   Genes: HSD17B10 or HADHA or HADH

8. Acetyl Coenzyme A C-Acyltransferase (HMR_3177), EC 2.3.1.16, 1.1.1.211
   3-oxononadecanoyl-CoA + CoA => acetyl-CoA + heptadecanoyl-CoA  (mitochondrion)
   Genes: HADHA or HADHB or ACAA2

9. Medium-Chain Acyl Coenzyme A Dehydrogenase (HMR_3178), EC 1.3.8.7, 1.3.8.8, 1.3.8.9, 1.3.99.-
   FAD + heptadecanoyl-CoA => (2E)-heptadecenoyl-CoA + FADH2  (mitochondrion)
   Genes: ACADVL or ACADL or ACADM or ACAD9

10. Enoyl Coenzyme A Hydratase (HMR_3179), EC 4.2.1.17
   (2E)-heptadecenoyl-CoA + H2O => 3-hydroxyheptadecanoyl-CoA  (mitochondrion)
   Genes: HADHA or ECHS1

11. 3-Hydroxyacyl Coenzyme A Dehydrogenase (HMR_3180), EC 1.1.1.35, 1.1.1.211
   3-hydroxyheptadecanoyl-CoA + NAD+ => 3-oxoheptadecanoyl-CoA + H+ + NADH  (mitochondrion)
   Genes: HSD17B10 or HADHA or HADH

12. Acetyl Coenzyme A C-Acyltransferase (HMR_3181), EC 2.3.1.16, 1.1.1.211
   3-oxoheptadecanoyl-CoA + CoA => acetyl-CoA + pentadecanoyl-CoA  (mitochondrion)
   Genes: HADHA or HADHB or ACAA2

13. Medium-Chain Acyl Coenzyme A Dehydrogenase (HMR_3182), EC 1.3.8.7, 1.3.8.8, 1.3.8.9, 1.3.99.-
   FAD + pentadecanoyl-CoA => (2E)-pentadecenoyl-CoA + FADH2  (mitochondrion)
   Genes: ACADVL or ACADL or ACADM or ACAD9

14. Enoyl Coenzyme A Hydratase (HMR_3183), EC 4.2.1.17
   (2E)-pentadecenoyl-CoA + H2O => 3-hydroxypentadecanoyl-CoA  (mitochondrion)
   Genes: HADHA or ECHS1

15. 3-Hydroxyacyl Coenzyme A Dehydrogenase (HMR_3184), EC 1.1.1.35, 1.1.1.211
   3-hydroxypentadecanoyl-CoA + NAD+ => 3-oxopentadecanoyl-CoA + H+ + NADH  (mitochondrion)
   Genes: HSD17B10 or HADHA or HADH

16. Acetyl Coenzyme A C-Acyltransferase (HMR_3185), EC 2.3.1.16, 1.1.1.211
   3-oxopentadecanoyl-CoA + CoA => acetyl-CoA + tridecanoyl-CoA  (mitochondrion)
   Genes: HADHA or HADHB or ACAA2

17. Medium-Chain Acyl Coenzyme A Dehydrogenase (HMR_3186), EC 1.3.8.7, 1.3.8.8, 1.3.8.9, 1.3.99.-
   FAD + tridecanoyl-CoA => (2E)-tridecenoyl-CoA + FADH2  (mitochondrion)
   Genes: ACADVL or ACADL or ACADM or ACAD9

18. Enoyl Coenzyme A Hydratase (HMR_3187), EC 4.2.1.17
   (2E)-tridecenoyl-CoA + H2O => 3-hydroxytridecanoyl-CoA  (mitochondrion)
   Genes: HADHA or ECHS1

19. 3-Hydroxyacyl Coenzyme A Dehydrogenase (HMR_3188), EC 1.1.1.35, 1.1.1.211
   3-hydroxytridecanoyl-CoA + NAD+ => 3-oxotridecanoyl-CoA + H+ + NADH  (mitochondrion)
   Genes: HSD17B10 or HADHA or HADH

20. Acetyl Coenzyme A C-Acyltransferase (HMR_3189), EC 2.3.1.16, 1.1.1.211
   3-oxotridecanoyl-CoA + CoA => acetyl-CoA + undecanoyl-CoA  (mitochondrion)
   Genes: HADHA or HADHB or ACAA2

21. Medium-Chain Acyl Coenzyme A Dehydrogenase (HMR_3190), EC 1.3.8.7, 1.3.99.-
   FAD + undecanoyl-CoA => (2E)-undecenoyl-CoA + FADH2  (mitochondrion)
   Genes: ACADM or ACAD9

22. Enoyl Coenzyme A Hydratase (HMR_3191), EC 4.2.1.17
   (2E)-undecenoyl-CoA + H2O => 3-hydroxyundecanoyl-CoA  (mitochondrion)
   Genes: HADHA or ECHS1

23. 3-Hydroxyacyl Coenzyme A Dehydrogenase (HMR_3192), EC 1.1.1.35, 1.1.1.211
   3-hydroxyundecanoyl-CoA + NAD+ => 3-oxoundecanoyl-CoA + H+ + NADH  (mitochondrion)
   Genes: HSD17B10 or HADHA or HADH

24. Acetyl Coenzyme A C-Acyltransferase (HMR_3193), EC 2.3.1.16, 1.1.1.211
   3-oxoundecanoyl-CoA + CoA => acetyl-CoA + nonanoyl-CoA  (mitochondrion)
   Genes: HADHA or HADHB or ACAA2

25. Medium-Chain Acyl Coenzyme A Dehydrogenase (HMR_3194), EC 1.3.8.7, 1.3.99.-
   FAD + nonanoyl-CoA => (2E)-nonenoyl-CoA + FADH2  (mitochondrion)
   Genes: ACADM or ACAD9

26. Enoyl Coenzyme A Hydratase (HMR_3195), EC 4.2.1.17
   (2E)-nonenoyl-CoA + H2O => 3-hydroxynonanoyl-CoA  (mitochondrion)
   Genes: HADHA or ECHS1

27. 3-Hydroxyacyl Coenzyme A Dehydrogenase (HMR_3196), EC 1.1.1.35, 1.1.1.211
   3-hydroxynonanoyl-CoA + NAD+ => 3-oxononanoyl-CoA + H+ + NADH  (mitochondrion)
   Genes: HSD17B10 or HADHA or HADH

28. Acetyl Coenzyme A C-Acyltransferase (HMR_3197), EC 2.3.1.16, 1.1.1.211
   3-oxononanoyl-CoA + CoA => acetyl-CoA + heptanoyl-CoA  (mitochondrion)
   Genes: HADHA or HADHB or ACAA2

29. Medium-Chain Acyl Coenzyme A Dehydrogenase (HMR_3198), EC 1.3.8.7, 1.3.99.-
   FAD + heptanoyl-CoA => (2E)-heptenoyl-CoA + FADH2  (mitochondrion)
   Genes: ACADM or ACAD9

30. Enoyl Coenzyme A Hydratase (HMR_3199), EC 4.2.1.17
   (2E)-heptenoyl-CoA + H2O => 3-hydroxyheptanoyl-CoA  (mitochondrion)
   Genes: HADHA or ECHS1

31. 3-Hydroxyacyl Coenzyme A Dehydrogenase (HMR_3200), EC 1.1.1.35, 1.1.1.211
   3-hydroxyheptanoyl-CoA + NAD+ => 3-oxoheptanoyl-CoA + H+ + NADH  (mitochondrion)
   Genes: HSD17B10 or HADHA or HADH

32. Acetyl Coenzyme A C-Acyltransferase (HMR_3201), EC 2.3.1.16, 1.1.1.211
   3-oxoheptanoyl-CoA + CoA => acetyl-CoA + pentanoyl-CoA  (mitochondrion)
   Genes: HADHA or HADHB or ACAA2

33. 2-Methyl-Branched-Chain-Enoyl Coenzyme A Reductase (HMR_3202), EC 1.3.8.5
   FAD + pentanoyl-CoA => (2E)-pentenoyl-CoA + FADH2  (mitochondrion)
   Genes: ACADSB

34. Enoyl Coenzyme A Hydratase (HMR_3203), EC 4.2.1.17
   (2E)-pentenoyl-CoA + H2O => 3-hydroxypentanoyl-CoA  (mitochondrion)
   Genes: HADHA or ECHS1

35. 3-Hydroxyacyl Coenzyme A Dehydrogenase (HMR_3204), EC 1.1.1.35, 1.1.1.211
   3-hydroxypentanoyl-CoA + NAD+ => 3-oxopentanoyl-CoA + H+ + NADH  (mitochondrion)
   Genes: HSD17B10 or HADHA or HADH

36. Acetyl Coenzyme A C-Acyltransferase (HMR_3205), EC 2.3.1.16, 1.1.1.211
   3-oxopentanoyl-CoA + CoA => acetyl-CoA + propanoyl-CoA  (mitochondrion)
   Genes: HADHA or HADHB or ACAA2

37. HMR 3396 (HMR_3396)
   (10Z)-heptadecenoyl-CoA + 7 CoA + 6 FAD + 7 H2O + 7 NAD+ => 7 acetyl-CoA + 6 FADH2 + 7 H+ + 7 NADH + propanoyl-CoA  (mitochondrion)

38. HMR 3397 (HMR_3397)
   9-heptadecenoyl-CoA + 7 CoA + 6 FAD + 7 H2O + 7 NAD+ => 7 acetyl-CoA + 6 FADH2 + 7 H+ + 7 NADH + propanoyl-CoA  (mitochondrion)